One subsystem of Oleispira_sp_MAG_02_testmultiplegenomes (TheMEMOLab/SalmonMicrobialGenomeAtlas_SMGA), a genome-scale metabolic model of an organism or community that the file does not name: 3 reactions and 4 genes.
The model file names no subsystems; reactions are grouped by the subsystem or pathway that their identifiers have in BiGG, VMH, KEGG or MetaCyc, so a group may be only a fragment of its pathway.

1. L aspartate 1 carboxy lyase beta alanine forming, EC 4.1.1.11, 4.1.1.15
   H+ + L-Aspartate => CO2 + Beta-Alanine  (cytosol)
   Genes: Oleispira_sp._MAG_02__testmultiplegenomes.RAST.CDS.1159

2. 3 aminopropanal NAD plus oxidoreductase, EC 1.2.1.-, 1.2.1.19, 1.2.1.3
   2 H+ + NADH + Beta-Alanine <=> H2O + NAD+ + Beta-Aminopropion aldehyde  (cytosol)
   Genes: Oleispira_sp._MAG_02__testmultiplegenomes.RAST.CDS.966 or Oleispira_sp._MAG_02__testmultiplegenomes.RAST.CDS.1104

3. Pantoate beta alanine ligase AMP forming, EC 6.3.2.1
   ATP + Beta-Alanine + pant_R => 2 H+ + Diphosphate + AMP + pnto_R  (cytosol)
   Genes: Oleispira_sp._MAG_02__testmultiplegenomes.RAST.CDS.1160

Genes: Oleispira_sp._MAG_02__testmultiplegenomes.RAST.CDS.1159, Oleispira_sp._MAG_02__testmultiplegenomes.RAST.CDS.966, Oleispira_sp._MAG_02__testmultiplegenomes.RAST.CDS.1104, Oleispira_sp._MAG_02__testmultiplegenomes.RAST.CDS.1160

Subsystem: beta-Alanine metabolism